C_reinhardtii_iCre1355_auto (ankueken/network_reduction_by_balanced_complexes): Glycolysis / Gluconeogenesis
Organism: an organism or community that the file does not name
32 reactions.
The model file names no subsystems; reactions are grouped by the subsystem or pathway that their identifiers have in BiGG, VMH, KEGG or MetaCyc, so a group may be only a fragment of its pathway.

reaction | equation | compartment | EC | gene rule | PMID
Glucokinase/hexokinase, chloroplast (glc-A) | ATP C10H12N5O13P3 + glc_A -> ADP C10H12N5O10P2 + Alpha-D-glucose 6 phosphate + H+ | chloroplast | 2.7.1.1, 2.7.1.2 | - | -
Glucose-6-phosphate isomerase, chloroplast | Alpha-D-glucose 6 phosphate -> Beta D glucose 6 phosphate C6H11O9P | chloroplast | 5.1.3.15, 5.3.1.9 | - | -
Glucose-6-phosphate isomerase, chloroplast (g6p-B) | Beta D glucose 6 phosphate C6H11O9P -> Beta-D-Fructose 6-phosphate | chloroplast | 5.3.1.9 | - | -
Glucose-6-phosphate isomerase, chloroplast (g6p-A) | Beta-D-Fructose 6-phosphate -> Alpha-D-glucose 6 phosphate | chloroplast | 5.3.1.9 | - | -
Glucose-6-phosphate isomerase, chloroplast (g6p-A) | Alpha-D-glucose 6 phosphate -> Beta-D-Fructose 6-phosphate | chloroplast | 5.3.1.9 | - | -
Glucose-6-phosphate isomerase, chloroplast (g6p-B) | Beta-D-Fructose 6-phosphate -> Beta D glucose 6 phosphate C6H11O9P | chloroplast | 5.3.1.9 | - | -
Glucose-6-phosphate isomerase, chloroplast | Beta D glucose 6 phosphate C6H11O9P -> Alpha-D-glucose 6 phosphate | chloroplast | 5.1.3.15, 5.3.1.9 | - | -
Phosphoglucomutase, chloroplast | Alpha-D-glucose 6 phosphate -> D-Glucose 1-phosphate | chloroplast | 5.4.2.2, 5.4.2.5 | - | -
Phosphoglucomutase, chloroplast | D-Glucose 1-phosphate -> Alpha-D-glucose 6 phosphate | chloroplast | 5.4.2.2, 5.4.2.5 | - | -
Glucokinase/hexokinase, chloroplast (glc-B) | ATP C10H12N5O13P3 + glc_B -> ADP C10H12N5O10P2 + Beta D glucose 6 phosphate C6H11O9P + H+ | chloroplast | - | - | -
Aldose 1-epimerase | glc_A -> glc_B | cytosol | 5.1.3.3 | - | -
Aldose 1-epimerase | glc_B -> glc_A | cytosol | 5.1.3.3 | - | -
Glucokinase/hexokinase (glc-A) | ATP C10H12N5O13P3 + glc_A -> ADP C10H12N5O10P2 + Alpha-D-glucose 6 phosphate + H+ | cytosol | 2.7.1.1, 2.7.1.2 | - | -
Glucose-6-phosphate isomerase (g6p-A) | Alpha-D-glucose 6 phosphate -> Beta-D-Fructose 6-phosphate | cytosol | 5.3.1.9 | - | -
Glucose-6-phosphate isomerase (g6p-A) | Beta-D-Fructose 6-phosphate -> Alpha-D-glucose 6 phosphate | cytosol | 5.3.1.9 | - | -
Phosphoglucomutase | Alpha-D-glucose 6 phosphate -> D-Glucose 1-phosphate | cytosol | 5.4.2.2, 5.4.2.5 | - | -
Phosphoglucomutase | D-Glucose 1-phosphate -> Alpha-D-glucose 6 phosphate | cytosol | 5.4.2.2, 5.4.2.5 | - | -
Enolase | D-Glycerate 2-phosphate -> H2O + Phosphoenolpyruvate | cytosol | 4.2.1.11 | - | -
Pyruvate kinase | ADP C10H12N5O10P2 + H+ + Phosphoenolpyruvate -> ATP C10H12N5O13P3 + Pyruvate | cytosol | 2.7.1.40 | - | -
Enolase | H2O + Phosphoenolpyruvate -> D-Glycerate 2-phosphate | cytosol | 4.2.1.11 | - | -
Phosphoglycerate mutase | D-Glycerate 2-phosphate -> 3-Phospho-D-glycerate | cytosol | 5.4.2.1, 5.4.2.11, 5.4.2.12 | - | -
Phosphoglycerate mutase | 3-Phospho-D-glycerate -> D-Glycerate 2-phosphate | cytosol | 5.4.2.1, 5.4.2.11, 5.4.2.12 | - | -
Phosphoglycerate kinase | 3-Phospho-D-glycerate + ATP C10H12N5O13P3 -> 3-Phospho-D-glyceroyl phosphate + ADP C10H12N5O10P2 | cytosol | 2.7.2.3 | - | -
Phosphoglycerate kinase | 3-Phospho-D-glyceroyl phosphate + ADP C10H12N5O10P2 -> 3-Phospho-D-glycerate + ATP C10H12N5O13P3 | cytosol | 2.7.2.3 | - | -
Enolase, mitochondria | D-Glycerate 2-phosphate -> H2O + Phosphoenolpyruvate | mitochondrion | 4.2.1.11 | - | -
Enolase, mitochondria | H2O + Phosphoenolpyruvate -> D-Glycerate 2-phosphate | mitochondrion | 4.2.1.11 | - | -
Glyceraldehyde 3-phosphate dehydrogenase (NAD) | Glyceraldehyde 3-phosphate + NAD+ + Phosphate -> 3-Phospho-D-glyceroyl phosphate + H+ + NADH | chloroplast | 1.2.1.12, 1.2.1.59 | - | -
Acylphosphatase, chloroplast | 3-Phospho-D-glyceroyl phosphate + H2O -> 3-Phospho-D-glycerate + H+ + Phosphate | chloroplast | 3.6.1.7 | - | -
Glyceraldehyde 3-phosphate dehydrogenase (NAD) | 3-Phospho-D-glyceroyl phosphate + H+ + NADH -> Glyceraldehyde 3-phosphate + NAD+ + Phosphate | chloroplast | 1.2.1.12, 1.2.1.59 | - | -
Pyrroloquinoline-quinone maintenance | H+ + PQQ (Pyrroloquinoline-quinone) oxidized form -> PQQ (pyrroloquinoline-quinone) reduced form | peroxisome | - | - | -
Pyrroloquinoline-quinone maintenance | PQQ (pyrroloquinoline-quinone) reduced form -> H+ + PQQ (Pyrroloquinoline-quinone) oxidized form | peroxisome | - | - | -
Alcohol dehydrogenase | Ethanol + PQQ (Pyrroloquinoline-quinone) oxidized form -> Acetaldehyde + H+ + PQQ (pyrroloquinoline-quinone) reduced form | peroxisome | - | - | -